# ABC transporters - Cellulomonas sp. PSBB021
KEGG pathway cez02010
Organism: Cellulomonas sp. PSBB021 (Prokaryotes > Bacteria > Actinomycetota > Cellulomonas)
Genes are placed on KEGG's reference pathway by orthology. The organism may not use every step.
Class: Environmental Information Processing > Membrane transport

Interactions and regulation (reference wiring, genes placed by orthology)
- Key: -> activation, -| inhibition, => induced expression, =| repressed expression, --- binding, -+- dissociation, ..> indirect effect, -/- lost interaction, ... state change.
- Orthophosphate is linked to the complex of CBP52_16005 [pstB] + CBP52_16000 [pstA] + CBP52_15995 [pstC] + CBP52_15990 [pstS] (relation type not given)
- Teichoic acid is linked to the complex of CBP52_08015 [tagH] + CBP52_08020 [tagG] (relation type not given)
- Alkanesulfonate is linked to the complex of CBP52_11165 [ssuB] + CBP52_11175 [ssuC] + CBP52_11170 [ssuA] (relation type not given)
- Lipo-oligosaccharide is linked to the complex of CBP52_13735 [nodI] + CBP52_13725 [nodJ]/CBP52_13730 [nodJ] (relation type not given)
- Oleandomycin is linked to the complex of CBP52_12085 [oleC4] + CBP52_12080 [oleC5] (relation type not given)
- Thiamine is linked to the complex of CBP52_13035 [thiQ] + CBP52_13040 [thiP] + CBP52_13045 [thiB] (relation type not given)
- Molybdate is linked to the complex of CBP52_12410 [modC] + CBP52_12415 [modB] + CBP52_12420 [modA] (relation type not given)
- L-Glutamate is linked to the complex of CBP52_03115 [gluA] + CBP52_03100 [gluD] + CBP52_03105 [gluC] + CBP52_03110 [gluB] (relation type not given)
- Lipoprotein is linked to CBP52_14960 [lolD]/CBP52_00720 [lolD] (relation type not given)
- Maltose/Maltodextrin is linked to CBP52_00185 [msmX]/CBP52_16080 [msmX] (relation type not given)
- Betaine/Choline/L-Proline is linked to the complex of CBP52_01420 [opuA] + CBP52_01410 [opuBD]/CBP52_01415 [opuBD] + CBP52_01405 [opuC] (relation type not given)
- Galactose oligosaccharide/Cyclomaltodextrin/Maltodextrin is linked to the complex of CBP52_00185 [msmX]/CBP52_16080 [msmX] + CBP52_06635 [ganQ]/CBP52_01050 [ganQ] + CBP52_06640 [ganP]/CBP52_01045 [ganP] + CBP52_06645 [cycB]/CBP52_01040 [cycB] (relation type not given)
- L-Valine/L-Leucine/L-Isoleucine is linked to the complex of CBP52_05110 [livF] + CBP52_05105 [livG] + CBP52_05100 [livM] + CBP52_05095 [livH] + CBP52_05120 [livK] (relation type not given)
- Melibiose/Raffinose/Isomaltotriose is linked to the complex of CBP52_00185 [msmX]/CBP52_16080 [msmX] + CBP52_01240 [msmG]/CBP52_01075 [msmG] + CBP52_01080 [msmF]/CBP52_01235 [msmF] + CBP52_01085 [msmE]/CBP52_01230 [msmE] (relation type not given)
- Mannitol/D-Sorbitol is linked to CBP52_00185 [msmX]/CBP52_16080 [msmX] (relation type not given)
- Urea is linked to the complex of CBP52_16235 [urtE] + CBP52_16230 [urtD] + CBP52_16225 [urtC] + CBP52_16220 [urtB] + CBP52_16215 [urtA] (relation type not given)
- Sucrose/Maltose/alpha,alpha-Trehalose is linked to the complex of CBP52_15100 [aglE] + CBP52_00185 [msmX]/CBP52_16080 [msmX] + CBP52_15110 [aglG] + CBP52_15105 [aglF] (relation type not given)
- Aldotetraouronic acid is linked to the complex of CBP52_04005 [lplC]/CBP52_08520 [lplC]/CBP52_00930 [lplC] + CBP52_04010 [lplB]/CBP52_00925 [lplB] + CBP52_08515 [lplA]/CBP52_00920 [lplA] (relation type not given)
- alpha,alpha-Trehalose/Maltose is linked to the complex of CBP52_00180 [thuG] + CBP52_00170 [thuE] (relation type not given)
- Glutathione is linked to the complex of CBP52_00280 [gsiD] + CBP52_00275 [gsiC] + CBP52_00270 [gsiB] (relation type not given)
- Cellobiose is linked to the complex of CBP52_00185 [msmX]/CBP52_16080 [msmX] + CBP52_08205 [cebG] + CBP52_08200 [cebF] + CBP52_08195 [cebE] (relation type not given)
- alpha-1,5-L-Arabinobiose/alpha-1,5-L-Arabinotriose/alpha-1,5-L-Arabinotetraose is linked to CBP52_00185 [msmX]/CBP52_16080 [msmX] (relation type not given)
- Chitobiose is linked to the complex of CBP52_02070 [dasC] + CBP52_02065 [dasB] + CBP52_02060 [dasA] + CBP52_00185 [msmX]/CBP52_16080 [msmX] (relation type not given)
- Coelichelin/Fe-enterobactin is linked to the complex of CBP52_09045 [fagD] + CBP52_09050 [fepD] + CBP52_09060 [fepC] + CBP52_09055 [fepG] (relation type not given)
- D-Glucose/D-Mannose is linked to CBP52_00185 [msmX]/CBP52_16080 [msmX] (relation type not given)
- Adenosine/Inosine/Uridine is linked to the complex of CBP52_00485 [bmpA] + CBP52_00500 [nupC] + CBP52_00490 [nupA] + CBP52_00495 [nupB] (relation type not given)
- D-Xylose is linked to CBP52_01670 [xylG] (relation type not given)
- AI-2/D-Ribose/D-Xylose is linked to the complex of CBP52_11945 [rbsA] + CBP52_11940 [rbsC] + CBP52_11935 [rbsB] (relation type not given)
- D-Galactofuranose is linked to the complex of CBP52_02150 [ytfQ]/CBP52_10130 [ytfQ] + CBP52_10125 [ytfR] + CBP52_10115 [ytfT] (relation type not given)
- Cobalt ion is linked to CBP52_16275 [cbiM] (relation type not given)
- Nickel is linked to CBP52_16275 [cbiM] (relation type not given)
- Biotin is linked to the complex of CBP52_03785 [bioN] + CBP52_03790 [bioM] + CBP52_03795 [bioY] (relation type not given)
- Biotin is linked to CBP52_03795 [bioY] (relation type not given)

Genes
- CBP52_11170: hypothetical protein [K15553]
- CBP52_11175: ABC transporter permease [K15554]
- CBP52_11165: hypothetical protein [K15555; EC 7.6.2.14]
- CBP52_12420: molybdate ABC transporter substrate-binding protein [K02020]
- CBP52_12415: molybdenum ABC transporter permease subunit [K02018]
- CBP52_12410: ABC transporter ATP-binding protein [K02017; EC 7.3.2.5]
- CBP52_13045: thiamine ABC transporter substrate-binding protein [K02064]
- CBP52_13040: iron ABC transporter permease [K02063]
- CBP52_13035: ABC transporter [K02062; EC 7.6.2.15]
- CBP52_01405: glycine/betaine ABC transporter substrate-binding protein [K05845]
- CBP52_01410: ABC transporter permease [K05846]
- CBP52_01415: quaternary ammonium transporter [K05846]
- CBP52_01420: ABC transporter [K05847; EC 7.6.2.9]
- CBP52_00185: ABC transporter [K10112; EC 7.5.2.-]
- CBP52_16080: sugar ABC transporter ATP-binding protein [K10112; EC 7.5.2.-]
- CBP52_06645: maltose ABC transporter substrate-binding protein [K15770]
- CBP52_01040: maltose ABC transporter substrate-binding protein [K15770]
- CBP52_06640: maltose ABC transporter permease [K15771]
- CBP52_01045: maltose ABC transporter permease [K15771]
- CBP52_06635: sugar ABC transporter permease [K15772]
- CBP52_01050: sugar ABC transporter permease [K15772]
- CBP52_01085: ABC transporter substrate-binding protein [K10117]
- CBP52_01230: ABC transporter substrate-binding protein [K10117]
- CBP52_01080: ABC transporter permease [K10118]
- CBP52_01235: sugar ABC transporter permease [K10118]
- CBP52_01240: thiamine ABC transporter ATP-binding protein [K10119]
- CBP52_01075: sugar ABC transporter permease [K10119]
- CBP52_15100: sugar ABC transporter substrate-binding protein [K10232]
- CBP52_15105: ABC transporter permease [K10233]
- CBP52_15110: sugar ABC transporter permease [K10234]
- CBP52_08515: sugar ABC transporter substrate-binding protein [K17318]
- CBP52_00920: sugar ABC transporter substrate-binding protein [K17318]
- CBP52_04010: protein lplB [K17319]
- CBP52_00925: polysaccharide ABC transporter ATP-binding protein [K17319]
- CBP52_04005: sugar ABC transporter permease [K17320]
- CBP52_08520: sugar ABC transporter permease [K17320]
- CBP52_00930: ABC transporter permease [K17320]
- CBP52_00170: ABC transporter substrate-binding protein [K10236]
- CBP52_00180: sugar ABC transporter permease [K10238]
- CBP52_08195: ABC transporter substrate-binding protein [K10240]
- CBP52_08200: ABC transporter permease [K10241]
- CBP52_08205: sugar ABC transporter permease [K10242]
- CBP52_02060: ABC transporter substrate-binding protein [K17329]
- CBP52_02065: sugar ABC transporter permease [K17330]
- CBP52_02070: sugar ABC transporter permease [K17331]
- CBP52_01650: ABC transporter substrate-binding protein [K10546]
- CBP52_01655: ABC transporter ATP-binding protein [K10548; EC 7.5.2.-]
- CBP52_00485: BMP family ABC transporter substrate-binding protein [K07335]
- CBP52_00495: ABC transporter permease [K23535]
- CBP52_00500: ABC transporter permease [K23536]
- CBP52_00490: heme ABC transporter ATP-binding protein [K23537]
- CBP52_11935: sugar ABC transporter substrate-binding protein [K10439]
- CBP52_11940: sugar ABC transporter permease [K10440]
- CBP52_11945: sugar ABC transporter ATP-binding protein [K10441; EC 7.5.2.7]
- CBP52_02150: LacI family transcriptional regulator [K23508]
- CBP52_10130: LacI family transcriptional regulator [K23508]
- CBP52_10115: sugar ABC transporter permease YjfF [K23509]
- CBP52_10125: sugar ABC transporter ATP-binding protein [K10820; EC 7.5.2.9]
- CBP52_01670: sugar ABC transporter ATP-binding protein [K10545; EC 7.5.2.10]
- CBP52_15990: phosphate ABC transporter substrate-binding protein PstS [K02040]
- CBP52_15995: phosphate ABC transporter permease subunit PstC [K02037]
- CBP52_16000: phosphate ABC transporter, permease protein PstA [K02038]
- CBP52_16005: phosphate ABC transporter ATP-binding protein [K02036; EC 7.3.2.1]
- CBP52_03110: ABC transporter substrate-binding protein [K10005]
- CBP52_03105: ABC transporter permease [K10006]
- CBP52_03100: amino acid ABC transporter permease [K10007]
- CBP52_03115: glutamate ABC transporter ATP-binding protein [K10008; EC 7.4.2.1]
- CBP52_05120: ABC transporter substrate-binding protein [K01999]
- CBP52_05095: branched-chain amino acid ABC transporter permease [K01997]
- CBP52_05100: branched-chain amino acid ABC transporter permease [K01998]
- CBP52_05105: ABC transporter ATP-binding protein [K01995]
- CBP52_05110: ABC transporter ATP-binding protein [K01996]
- CBP52_16215: urea ABC transporter substrate-binding protein [K11959]
- CBP52_16220: urea ABC transporter permease subunit UrtB [K11960]
- CBP52_16225: urea ABC transporter permease subunit UrtC [K11961]
- CBP52_16230: urea ABC transporter ATP-binding protein UrtD [K11962]
- CBP52_16235: urea ABC transporter ATP-binding subunit UrtE [K11963]
- CBP52_00270: ABC transporter substrate-binding protein [K13889]
- CBP52_00275: ABC transporter permease [K13890]
- CBP52_00280: ABC transporter permease [K13891]
- CBP52_09045: ABC transporter substrate-binding protein [K25286]
- CBP52_09050: iron ABC transporter permease [K23186]
- CBP52_09055: ABC transporter permease [K23187]
- CBP52_09060: iron dicitrate ABC transporter ATP-binding protein [K23188; EC 7.2.2.17, 7.2.2.-]
- CBP52_16275: hypothetical protein [K02007]
- CBP52_03795: hypothetical protein [K03523]
- CBP52_03785: cobalt transporter [K16783]
- CBP52_03790: cobalt ABC transporter ATP-binding protein [K16784; EC 7.6.2.-]
- CBP52_08020: ABC transporter permease [K09692]
- CBP52_08015: ABC transporter ATP-binding protein [K09693; EC 7.5.2.4]
- CBP52_13725: ABC transporter [K09694]
- CBP52_13730: ABC transporter [K09694]
- CBP52_13735: ABC transporter [K09695]
- CBP52_12080: ABC transporter [K18233]
- CBP52_12085: daunorubicin/doxorubicin resistance ABC transporter ATP-binding protein DrrA [K18232]
- CBP52_14960: ABC transporter [K09810; EC 7.6.2.-]
- CBP52_00720: hypothetical protein [K09810; EC 7.6.2.-]
- CBP52_01680: cell division protein FtsX [K09811]
- CBP52_01675: cell division ATP-binding protein FtsE [K09812]
- CBP52_03870: multidrug ABC transporter ATP-binding protein [K18887]
- CBP52_03875: multidrug ABC transporter ATP-binding protein [K18888]
- CBP52_07445: thiol reductant ABC exporter subunit CydC [K16012]
- CBP52_07440: thiol reductant ABC exporter subunit CydD [K16013]
- CBP52_02130: ABC transporter [K18230]
